2702.519 (emmamglass/bacterialvaginosis_interactions): Riboflavin metabolism
Organism: Gardnerella vaginalis
5 reactions and 4 genes.
The model file names no subsystems; reactions are grouped by the subsystem or pathway that their identifiers have in BiGG, VMH, KEGG or MetaCyc, so a group may be only a fragment of its pathway.
Identifiers like clt:CM240_0372 are KEGG genes, often of other species, which seem to stand in for this genome's matching genes.

1. 5-amino-6-(5-phosphoribitylamino)uracil phosphatase (rxn31834_c), EC 3.1.3.-, 3.1.3.104
   5-Amino-6--5-phosphoribitylaminouracil + H2O => 4--1-D-Ribitylamino-5-aminouracil + Phosphate  (cytosol)
   Genes: clt:CM240_0372

2. FAD nucleotidohydrolase (rxn00121_c), EC 3.6.1.18, 3.6.1.9
   FAD + H2O => FMN + AMP + 2 H+  (cytosol)

3. ATP:riboflavin 5'-phosphotransferase (rxn32424_c), EC 2.7.1.26
   Riboflavin + ATP <=> FMN + ADP  (cytosol)
   Genes: sbr:SY1_23010 or pra:PALO_10240 or gvg:HMPREF0421_20346

4. ATP:FMN adenylyltransferase (rxn33129_c), EC 2.7.7.2
   ATP + FMN => FAD + PPi  (cytosol)
   Genes: sbr:SY1_23010 or gvg:HMPREF0421_20346

5. Fmn Hydrolase (rxn38689_c), EC 3.1.3.-, 3.1.3.102, 3.1.3.2
   H2O + FMN => Phosphate + H+ + Riboflavin  (cytosol)
   Genes: pra:PALO_10240